One subsystem of AGORA2 Escherichia coli FDA517, a genome-scale metabolic model of Escherichia coli FDA517, version 2.01: 9 reactions and 19 genes.

reaction | equation | compartment | EC | gene rule | PMID
N-acetylglutamate synthase | Acetyl-CoA + L-glutamate → N-acetyl-L-glutamate(2-) + CoA + H+ | cytosol | 2.3.1.1 | 1005473.3.3785_1.peg | -
Acetylornithine deacetylase, reversible | N(2)-acetyl-L-ornithine + H2O ⇌ Acetate + Ornithine | cytosol | 3.5.1.14, 3.5.1.16 | 1005473.3.2001.peg or 1005473.3.2469_10.peg or 1005473.3.3615.peg or 1005473.3.4334.peg | -
Glycine Amidinotransferase, Cytosolic | L-arginine + Glycine ⇌ guanidinoacetic acid + Ornithine | cytosol | 2.1.4.1 | ECFDA517_RS00935 or ECFDA517_RS27200 or ECFDA517_RS18750 or ECFDA517_RS06080 | -
ornithine carbamoyltransferase | Carbamoyl phosphate + Ornithine ⇌ L-citrulline + H+ + phosphate | cytosol | 2.1.3.3 | 1005473.3.5356_21.peg | -
Ornithine Decarboxylase | H+ + Ornithine → CO2 + Putrescine | cytosol | 4.1.1.17 | (WP_001292415.1 or ECFDA517_RS05025 or ECFDA517_RS21665 or WP_000839815.1) or (ECFDA517_RS20895 or WP_001120698.1) | -
Spermidine Synthase | S-Adenosylmethioninamine + Putrescine → 5-Methylthioadenosine + H+ + Spermidine | cytosol | 2.5.1.16 | ECFDA517_RS01525 | -
N-acetyl-g-glutamyl-phosphate reductase | 2-acetamido-5-oxopentanoate + NADP+ + phosphate ⇌ N-acetyl-L-gamma-glutamyl phosphate(3-) + H+ + NADPH | cytosol | 1.2.1.38 | 1005473.3.5037.peg | -
L-Glutamate 5-Semialdehyde Dehydratase (Spontaneous) | L-Glutamate 5-semialdehyde → 1-Pyrroline-5-carboxylate + H2O + H+ | cytosol | - | - | -
L-Glutamine:Pyruvate Aminotransferase | L-glutamine + Pyruvate → 2-oxoglutaramate + L-alanine | cytosol | 2.6.1.15 | WP_000069223.1 | -

Genes: 1005473.3.3785_1.peg, 1005473.3.2001.peg, 1005473.3.2469_10.peg, 1005473.3.3615.peg, 1005473.3.4334.peg, 1005473.3.5037.peg, ECFDA517_RS00935, ECFDA517_RS27200, ECFDA517_RS18750, ECFDA517_RS06080, 1005473.3.5356_21.peg, WP_001292415.1, ECFDA517_RS05025, ECFDA517_RS21665, WP_000839815.1, ECFDA517_RS20895, WP_001120698.1, ECFDA517_RS01525, WP_000069223.1

Subsystem: Urea cycle